One subsystem of C_beijerinckii_13821 (DriesClose/Validation-PaRMMoSaHN), a genome-scale metabolic model of an organism or community that the file does not name: 8 reactions and 4 genes.

1. ATP:N-acetyl-D-glucosamine 6-phosphotransferase, EC 2.7.1.59
   ATP + N-Acetyl-D-glucosamine => H+ + ADP + N-Acetyl-D-glucosamine 6-phosphate  (cytosol)
   Genes: EGBHEG_06615
   KEGG R01201; MetaNetX MNXR95249

2. N-Acetyl-D-glucosamine-6-phosphate amidohydrolase, EC 3.5.1.25, 3.5.1.80
   H2O + N-Acetyl-D-glucosamine 6-phosphate => Acetate + D-Glucosamine phosphate  (cytosol)
   Genes: EGBHEG_08640
   KEGG R02059; MetaNetX MNXR95528

3. N-Acetyl-D-galactosamine 6-phosphate amidohydrolase, EC 3.5.1.25, 3.5.1.80
   H2O + N-Acetyl-D-galactosamine 6-phosphate <=> Acetate + D-Galactosamine 6-phosphate  (cytosol)
   Genes: EGBHEG_08640
   KEGG R05168; MetaNetX MNXR109369

4. D-glucosamine-6-phosphate aminohydrolase (ketol isomerizing), EC 3.5.99.6, 5.3.1.10
   H2O + D-Glucosamine phosphate => NH3 + D-fructose-6-phosphate  (cytosol)
   Genes: EGBHEG_08650
   KEGG R00765; MetaNetX MNXR99905

5. D-glucosamine-6-phosphate aminohydrolase (ketol isomerizing), EC 3.5.99.6, 5.3.1.10
   H2O + D-Glucosamine phosphate => NH3 + 6-O-phosphonato-beta-D-fructofuranose  (cytosol)
   Genes: EGBHEG_08650

6. N-Acetyl-D-glucosamine 1-phosphate 1,6-phosphomutase, EC 5.4.2.3, 2.7.5.2
   N-Acetyl-D-glucosamine 6-phosphate <=> N-Acetyl-D-glucosamine1-phosphate  (cytosol)
   Genes: EGBHEG_23970

7. ATP:D-glucosamine 6-phosphotransferase, EC 2.7.1.8
   ATP + GLUM => H+ + ADP + D-Glucosamine phosphate  (cytosol)
   KEGG R01961; MetaNetX MNXR100613

8. ATP:N-acetyl-D-glucosamine 6-phosphotransferase, EC 2.7.1.59
   ATP + N-Acetyl-beta-D-glucosamine => H+ + ADP + N-Acetyl-D-glucosamine 6-phosphate  (cytosol)
   Genes: EGBHEG_06615

Genes: EGBHEG_08650, EGBHEG_06615, EGBHEG_08640, EGBHEG_23970

Subsystem: chitin derivatives degradation